A KEGG organism pathway
Organism: Yersinia pestis D106004 (Prokaryotes > Bacteria > Enterobacteria > Yersinia)
Genes are placed on KEGG's reference pathway by orthology. The organism may not use every step.

## Reaction sequence 1
1. beta-D-Glucose 6-phosphate => D-Glucono-1,5-lactone 6-phosphate. beta-D-Glucose 6-phosphate + NADP+ <=> D-Glucono-1,5-lactone 6-phosphate + NADPH + H+ (R02736, EC 1.1.1.363, 1.1.1.49). Catalysed by glucose-6-phosphate 1-dehydrogenase: zwf (YPD4_1826). Alternatively: beta-D-Glucose 6-phosphate + NAD+ <=> D-Glucono-1,5-lactone 6-phosphate + NADH + H+ (R10907, EC 1.1.1.363). Catalysed by glucose-6-phosphate 1-dehydrogenase: zwf.
2. D-Glucono-1,5-lactone 6-phosphate => 6-Phospho-D-gluconate. D-Glucono-1,5-lactone 6-phosphate + H2O <=> 6-Phospho-D-gluconate (R02035, EC 3.1.1.31). Catalysed by 6-phosphogluconolactonase: YPD4_0999.
3. 6-Phospho-D-gluconate => D-Ribulose 5-phosphate. 6-Phospho-D-gluconate + NADP+ <=> D-Ribulose 5-phosphate + CO2 + NADPH + H+ (R01528, EC 1.1.1.44). Catalysed by 6-phosphogluconate dehydrogenase: gnd (YPD4_1372). Alternatively: 6-Phospho-D-gluconate + NAD+ <=> D-Ribulose 5-phosphate + CO2 + NADH + H+ (R10221, EC 1.1.1.343). Catalysed by 6-phosphogluconate dehydrogenase: gnd.
4. D-Ribulose 5-phosphate <=> D-Xylulose 5-phosphate (R01529, EC 5.1.3.1). Catalysed by ribulose-phosphate 3-epimerase: rpe (YPD4_0136).
5. From the product of step 3: D-Ribulose 5-phosphate <=> D-Ribose 5-phosphate. D-Ribose 5-phosphate <=> D-Ribulose 5-phosphate (R01056, EC 5.3.1.6). Catalysed by ribose 5-phosphate isomerase A: rpiA (YPD4_0766), rpiA (YPD4_1142); ribose 5-phosphate isomerase B: rpiB (YPD4_2938).
6. D-Ribose 5-phosphate + D-Xylulose 5-phosphate <=> Sedoheptulose 7-phosphate + D-Glyceraldehyde 3-phosphate. Sedoheptulose 7-phosphate + D-Glyceraldehyde 3-phosphate <=> D-Ribose 5-phosphate + D-Xylulose 5-phosphate (R01641, EC 2.2.1.1). Catalysed by transketolase: tktA (YPD4_0757), YPD4_2903, YPD4_2904.
7. Sedoheptulose 7-phosphate + D-Glyceraldehyde 3-phosphate <=> D-Erythrose 4-phosphate + D-Fructose 6-phosphate (R08575, EC 2.2.1.2). Catalysed by transaldolase: talB (YPD4_0403).
8. D-Erythrose 4-phosphate + D-Xylulose 5-phosphate <=> D-Fructose 6-phosphate + D-Glyceraldehyde 3-phosphate. D-Fructose 6-phosphate + D-Glyceraldehyde 3-phosphate <=> D-Erythrose 4-phosphate + D-Xylulose 5-phosphate (R01067, EC 2.2.1.1). Catalysed by transketolase: tktA, YPD4_2903, YPD4_2904.
9. D-Fructose 6-phosphate <=> alpha-D-Glucose 6-phosphate. alpha-D-Glucose 6-phosphate <=> D-Fructose 6-phosphate (R13199, EC 5.3.1.9). Catalysed by glucose-6-phosphate isomerase: pgi (YPD4_3270).
10. alpha-D-Glucose 6-phosphate <=> beta-D-Glucose 6-phosphate (R02739, EC 5.3.1.9). Catalysed by glucose-6-phosphate isomerase: pgi.

## Reaction sequence 2
1. alpha-D-Glucose => alpha-D-Glucose 6-phosphate. ATP + alpha-D-Glucose <=> ADP + alpha-D-Glucose 6-phosphate (R01786, EC 2.7.1.2). Catalysed by glucokinase: glk (YPD4_2608).
2. alpha-D-Glucose 6-phosphate <=> D-Fructose 6-phosphate. Reaction R13199 (pgi), as in step 9 of reaction sequence 1.
3. D-Fructose 6-phosphate => D-Fructose 1,6-bisphosphate. ATP + D-Fructose 6-phosphate <=> ADP + D-Fructose 1,6-bisphosphate (R00756, EC 2.7.1.11). Catalysed by 6-phosphofructokinase 1: pfkA (YPD4_0072).
4. D-Fructose 1,6-bisphosphate <=> Glycerone phosphate + D-Glyceraldehyde 3-phosphate (R01068, EC 4.1.2.13). Catalysed by fructose-bisphosphate aldolase, class II: fbaA (YPD4_0761), YPD4_3482.
5. Glycerone phosphate <=> D-Glyceraldehyde 3-phosphate. D-Glyceraldehyde 3-phosphate <=> Glycerone phosphate (R01015, EC 5.3.1.1). Catalysed by triosephosphate isomerase (TIM): tpiA (YPD4_0079).
6. D-Glyceraldehyde 3-phosphate <=> 3-Phospho-D-glyceroyl phosphate. D-Glyceraldehyde 3-phosphate + Orthophosphate + NAD+ <=> 3-Phospho-D-glyceroyl phosphate + NADH + H+ (R01061, EC 1.2.1.12). Catalysed by glyceraldehyde 3-phosphate dehydrogenase (phosphorylating): YPD4_1896.
7. 3-Phospho-D-glyceroyl phosphate <=> 3-Phospho-D-glycerate. ATP + 3-Phospho-D-glycerate <=> ADP + 3-Phospho-D-glyceroyl phosphate (R01512, EC 2.7.2.3). Catalysed by phosphoglycerate kinase: pgk (YPD4_0760).
8. 3-Phospho-D-glycerate <=> 2-Phospho-D-glycerate. 2-Phospho-D-glycerate <=> 3-Phospho-D-glycerate (R01518, EC 5.4.2.11, 5.4.2.12). Catalysed by 2,3-bisphosphoglycerate-dependent phosphoglycerate mutase: gpmA (YPD4_0986); 2,3-bisphosphoglycerate-independent phosphoglycerate mutase: YPD4_0060; 2,3-bisphosphoglycerate-dependent phosphoglycerate mutase: gpmB (YPD4_0394).
9. 2-Phospho-D-glycerate <=> Phosphoenolpyruvate. 2-Phospho-D-glycerate <=> Phosphoenolpyruvate + H2O (R00658, EC 4.2.1.11). Catalysed by enolase 1/2/3: eno (YPD4_2960).
10. Phosphoenolpyruvate => Pyruvate. ATP + Pyruvate <=> ADP + Phosphoenolpyruvate (R00200, EC 2.7.1.40). Catalysed by pyruvate kinase: pykF (YPD4_1457), pykA (YPD4_1824).

## Reaction sequence 3
1. Acetyl-CoA + Oxaloacetate <=> Citrate. Citrate + CoA <=> Acetyl-CoA + H2O + Oxaloacetate (R00351, EC 2.3.3.1). Catalysed by citrate synthase: gltA (YPD4_0964).
2. Citrate => Isocitrate. Citrate <=> cis-Aconitate + H2O (R01325, EC 4.2.1.3). Catalysed by aconitate hydratase: acnB (YPD4_1952); aconitate hydratase 2 / 2-methylisocitrate dehydratase: acnB (YPD4_2999). Then: Isocitrate <=> cis-Aconitate + H2O (R01900, EC 4.2.1.3). Catalysed by aconitate hydratase: acnB; aconitate hydratase 2 / 2-methylisocitrate dehydratase: acnB. Alternatively: Citrate <=> Isocitrate (R01324, EC 4.2.1.3). Catalysed by aconitate hydratase: acnB; aconitate hydratase 2 / 2-methylisocitrate dehydratase: acnB.
3. Isocitrate => 2-Oxoglutarate. Isocitrate + NADP+ <=> Oxalosuccinate + NADPH + H+ (R01899, EC 1.1.1.42). Catalysed by isocitrate dehydrogenase: icdA (YPD4_2092). Then: Oxalosuccinate <=> 2-Oxoglutarate + CO2 (R00268, EC 1.1.1.42). Catalysed by isocitrate dehydrogenase: icdA. Alternatively: Isocitrate + NADP+ <=> 2-Oxoglutarate + CO2 + NADPH + H+ (R00267, EC 1.1.1.42). Catalysed by isocitrate dehydrogenase: icdA.
4. 2-Oxoglutarate + Enzyme N6-(lipoyl)lysine => [Dihydrolipoyllysine-residue succinyltransferase] S-succinyldihydrolipoyllysine. 2-Oxoglutarate + Thiamin diphosphate <=> 3-Carboxy-1-hydroxypropyl-ThPP + CO2 (R00621, EC 1.2.4.2). Catalysed by 2-oxoglutarate dehydrogenase E1 component: sucA (YPD4_0968). Then: 3-Carboxy-1-hydroxypropyl-ThPP + Enzyme N6-(lipoyl)lysine <=> [Dihydrolipoyllysine-residue succinyltransferase] S-succinyldihydrolipoyllysine + Thiamin diphosphate (R03316, EC 1.2.4.2). Catalysed by 2-oxoglutarate dehydrogenase E1 component: sucA. Alternatively: 2-Oxoglutarate + Enzyme N6-(lipoyl)lysine <=> [Dihydrolipoyllysine-residue succinyltransferase] S-succinyldihydrolipoyllysine + CO2 (R01700, EC 1.2.4.2). Catalysed by 2-oxoglutarate dehydrogenase E1 component: sucA.
5. [Dihydrolipoyllysine-residue succinyltransferase] S-succinyldihydrolipoyllysine => Succinyl-CoA + Enzyme N6-(dihydrolipoyl)lysine. Succinyl-CoA + Enzyme N6-(dihydrolipoyl)lysine <=> CoA + [Dihydrolipoyllysine-residue succinyltransferase] S-succinyldihydrolipoyllysine (R02570, EC 2.3.1.61). Catalysed by 2-oxoglutarate dehydrogenase E2 component (dihydrolipoamide succinyltransferase): sucB (YPD4_0969).
6. Enzyme N6-(dihydrolipoyl)lysine => Enzyme N6-(lipoyl)lysine. Enzyme N6-(dihydrolipoyl)lysine + NAD+ <=> Enzyme N6-(lipoyl)lysine + NADH + H+ (R07618, EC 1.8.1.4). Catalysed by dihydrolipoyl dehydrogenase: lpdA (YPD4_3001), YPD4_3451.
7. Succinyl-CoA <=> Succinate. ATP + Succinate + CoA <=> ADP + Orthophosphate + Succinyl-CoA (R00405, EC 6.2.1.5). Catalysed by succinyl-CoA synthetase alpha subunit: sucD (YPD4_0971); succinyl-CoA synthetase beta subunit: sucC (YPD4_0970).
8. Succinate <=> Fumarate. Quinone + Succinate <=> Hydroquinone + Fumarate (R02164, EC 1.3.5.1). Catalysed by succinate dehydrogenase flavoprotein subunit: sdhA (YPD4_0966); succinate dehydrogenase iron-sulfur subunit: sdhB (YPD4_0967); succinate dehydrogenase membrane anchor subunit: sdhD (YPD4_0965); succinate dehydrogenase flavoprotein subunit: frdA (YPD4_0312); succinate dehydrogenase iron-sulfur subunit: frdB (YPD4_0311); succinate dehydrogenase subunit C: frdC (YPD4_0310); succinate dehydrogenase subunit D: frdD (YPD4_0309).
9. Fumarate <=> (S)-Malate. (S)-Malate <=> Fumarate + H2O (R01082, EC 4.2.1.2). Catalysed by fumarate hydratase, class I: fumA (YPD4_2923); fumarate hydratase, class II: fumC (YPD4_1990).
10. (S)-Malate <=> Oxaloacetate. (S)-Malate + NAD+ <=> Oxaloacetate + NADH + H+ (R00342, EC 1.1.1.37). Catalysed by malate dehydrogenase: mdh (YPD4_3237).

## Reaction sequence 4
1. Acetyl-CoA + Oxaloacetate <=> Citrate. Reaction R00351 (gltA), as in step 1 of reaction sequence 3.
2. Citrate => cis-Aconitate. Reaction R01325 (acnB), as in step 2 of reaction sequence 3.
3. cis-Aconitate => Isocitrate. Reaction R01900 (acnB), as in step 2 of reaction sequence 3.
4. Isocitrate => Glyoxylate. Isocitrate <=> Succinate + Glyoxylate (R00479, EC 4.1.3.1). Catalysed by isocitrate/methylisocitrate lyase: aceA (YPD4_3279).
5. Acetyl-CoA + Glyoxylate <=> (S)-Malate. (S)-Malate + CoA <=> Acetyl-CoA + H2O + Glyoxylate (R00472, EC 2.3.3.9). Catalysed by malate synthase: aceB (YPD4_3280).
6. (S)-Malate <=> Oxaloacetate. Reaction R00342 (mdh), as in step 10 of reaction sequence 3.

## Reaction sequence 5
1. beta-D-Glucose 6-phosphate => D-Glucono-1,5-lactone 6-phosphate. Reaction R02736 (zwf), as in step 1 of reaction sequence 1.
2. D-Glucono-1,5-lactone 6-phosphate => 6-Phospho-D-gluconate. Reaction R02035 (YPD4_0999), as in step 2 of reaction sequence 1.
3. 6-Phospho-D-gluconate => 2-Dehydro-3-deoxy-6-phospho-D-gluconate. 6-Phospho-D-gluconate <=> 2-Dehydro-3-deoxy-6-phospho-D-gluconate + H2O (R02036, EC 4.2.1.12). Catalysed by phosphogluconate dehydratase: edd (YPD4_2478).
4. 2-Dehydro-3-deoxy-6-phospho-D-gluconate <=> D-Glyceraldehyde 3-phosphate + Pyruvate (R05605, EC 4.1.2.14). Catalysed by 2-dehydro-3-deoxyphosphogluconate aldolase / (4S)-4-hydroxy-2-oxoglutarate aldolase: eda (YPD4_1827).

## Reaction sequence 6
1. Glycine + Lipoylprotein <=> [Protein]-S8-aminomethyldihydrolipoyllysine + CO2 (R03425, EC 1.4.4.2). Catalysed by glycine cleavage system P protein (glycine dehydrogenase): gcvP (YPD4_0776).
2. [Protein]-S8-aminomethyldihydrolipoyllysine + Tetrahydrofolate <=> Dihydrolipoylprotein + 5,10-Methylenetetrahydrofolate + Ammonia (R04125, EC 2.1.2.10). Catalysed by glycine cleavage system T protein (aminomethyltransferase): gcvT (YPD4_0774).
3. Dihydrolipoylprotein => Lipoylprotein. Dihydrolipoylprotein + NAD+ <=> Lipoylprotein + NADH + H+ (R03815, EC 1.8.1.4). Catalysed by dihydrolipoyl dehydrogenase: lpdA, YPD4_3451.
4. From the substrate of step 2: Glycine + Tetrahydrofolate => Ammonia + 5,10-Methylenetetrahydrofolate. Glycine + Tetrahydrofolate + NAD+ <=> 5,10-Methylenetetrahydrofolate + Ammonia + CO2 + NADH + H+ (R01221, EC 1.4.1.27). Catalysed by glycine cleavage system P protein (glycine dehydrogenase): gcvP; dihydrolipoyl dehydrogenase: lpdA, YPD4_3451; glycine cleavage system T protein (aminomethyltransferase): gcvT; glycine cleavage system H protein: gcsH (YPD4_0775).

## Reaction sequence 7
1. 3-Phospho-D-glycerate => 3-Phosphonooxypyruvate. 3-Phospho-D-glycerate + NAD+ <=> 3-Phosphonooxypyruvate + NADH + H+ (R01513, EC 1.1.1.95). Catalysed by D-3-phosphoglycerate dehydrogenase / 2-oxoglutarate reductase: serA (YPD4_0767), YPD4_1138.
2. 3-Phosphonooxypyruvate => O-Phospho-L-serine. O-Phospho-L-serine + 2-Oxoglutarate <=> 3-Phosphonooxypyruvate + L-Glutamate (R04173, EC 2.6.1.52). Catalysed by phosphoserine aminotransferase: YPD4_1233.
3. O-Phospho-L-serine => L-Serine. O-Phospho-L-serine + H2O <=> L-Serine + Orthophosphate (R00582, EC 3.1.3.3). Catalysed by phosphoserine phosphatase: serB (YPD4_0381).

## Reaction sequence 8
1. Pyruvate + Thiamin diphosphate => 2-(alpha-Hydroxyethyl)thiamine diphosphate. Pyruvate + Thiamin diphosphate <=> 2-(alpha-Hydroxyethyl)thiamine diphosphate + CO2 (R00014, EC 1.2.4.1). Catalysed by pyruvate dehydrogenase E1 component: aceE (YPD4_3003).
2. 2-(alpha-Hydroxyethyl)thiamine diphosphate + Enzyme N6-(lipoyl)lysine <=> [Dihydrolipoyllysine-residue acetyltransferase] S-acetyldihydrolipoyllysine + Thiamin diphosphate (R03270, EC 1.2.4.1). Catalysed by pyruvate dehydrogenase E1 component: aceE.
3. [Dihydrolipoyllysine-residue acetyltransferase] S-acetyldihydrolipoyllysine => Acetyl-CoA + Enzyme N6-(dihydrolipoyl)lysine. Acetyl-CoA + Enzyme N6-(dihydrolipoyl)lysine <=> CoA + [Dihydrolipoyllysine-residue acetyltransferase] S-acetyldihydrolipoyllysine (R02569, EC 2.3.1.12). Catalysed by pyruvate dehydrogenase E2 component (dihydrolipoyllysine-residue acetyltransferase): aceF (YPD4_3002).
* Alternative to steps 1-3: Pyruvate => Acetyl-CoA. Pyruvate + CoA + NAD+ <=> Acetyl-CoA + CO2 + NADH + H+ (R00209, EC 1.2.1.104). Catalysed by pyruvate dehydrogenase E1 component: aceE; dihydrolipoyl dehydrogenase: lpdA, YPD4_3451; pyruvate dehydrogenase E2 component (dihydrolipoyllysine-residue acetyltransferase): aceF. Alternatively: 2 Reduced ferredoxin + Acetyl-CoA + CO2 + 2 H+ <=> 2 Oxidized ferredoxin + Pyruvate + CoA (R01196, EC 1.2.7.1). Catalysed by pyruvate-ferredoxin/flavodoxin oxidoreductase: nifJ (YPD4_2043). Alternatively: Pyruvate + CoA + Oxidized flavodoxin <=> Acetyl-CoA + CO2 + Reduced flavodoxin (R10866, EC 1.2.8.1). Catalysed by pyruvate-ferredoxin/flavodoxin oxidoreductase: nifJ.
4. Enzyme N6-(dihydrolipoyl)lysine => Enzyme N6-(lipoyl)lysine. Reaction R07618 (lpdA, YPD4_3451), as in step 6 of reaction sequence 3.

## Reaction sequence 9
1. L-Serine => O-Acetyl-L-serine. L-Serine + Acetyl-CoA <=> O-Acetyl-L-serine + CoA (R00586, EC 2.3.1.30). Catalysed by serine O-acetyltransferase: cysE (YPD4_0064).
2. O-Acetyl-L-serine + Hydrogen sulfide => L-Cysteine. O-Acetyl-L-serine + Hydrogen sulfide <=> L-Cysteine + Acetate (R00897, EC 2.5.1.47). Catalysed by cysteine synthase: cysK (YPD4_2622), YPD4_2758, YPD4_3536.

## Reaction sequence 10
1. Acetyl-CoA <=> Acetyl phosphate. Acetyl-CoA + Orthophosphate <=> CoA + Acetyl phosphate (R00230, EC 2.3.1.8). Catalysed by phosphate acetyltransferase: YPD4_2447.
2. Acetyl phosphate <=> Acetate. ATP + Acetate <=> ADP + Acetyl phosphate (R00315, EC 2.7.2.1). Catalysed by acetate kinase: ackA (YPD4_2448).

## Reaction sequence 11 (genes listed for only part of it)
1. CO2 + D-Ribulose 1,5-bisphosphate => 3-Phospho-D-glycerate. Reaction R00024. No gene is listed for this step.
2. 3-Phospho-D-glycerate <=> 3-Phospho-D-glyceroyl phosphate. Reaction R01512 (pgk), as in step 7 of reaction sequence 2.
3. 3-Phospho-D-glyceroyl phosphate <=> D-Glyceraldehyde 3-phosphate. Reaction R01061 (YPD4_1896), as in step 6 of reaction sequence 2.
4. D-Glyceraldehyde 3-phosphate <=> Glycerone phosphate. Reaction R01015 (tpiA), as in step 5 of reaction sequence 2.
5. D-Glyceraldehyde 3-phosphate + Glycerone phosphate <=> D-Fructose 1,6-bisphosphate. Reaction R01068 (fbaA, YPD4_3482), as in step 4 of reaction sequence 2.
6. D-Fructose 1,6-bisphosphate => D-Fructose 6-phosphate. D-Fructose 1,6-bisphosphate + H2O <=> D-Fructose 6-phosphate + Orthophosphate (R00762, EC 3.1.3.11). Catalysed by fructose-1,6-bisphosphatase II: glpX (YPD4_0083); fructose-1,6-bisphosphatase I: fbp (YPD4_3234).
7. D-Fructose 6-phosphate + D-Glyceraldehyde 3-phosphate <=> D-Erythrose 4-phosphate + D-Xylulose 5-phosphate. Reaction R01067 (tktA, YPD4_2903, YPD4_2904), as in step 8 of reaction sequence 1.
8. D-Erythrose 4-phosphate + Glycerone phosphate => Sedoheptulose 1,7-bisphosphate. Sedoheptulose 1,7-bisphosphate <=> Glycerone phosphate + D-Erythrose 4-phosphate (R01829, EC 4.1.2.13). Catalysed by fructose-bisphosphate aldolase, class II: fbaA, YPD4_3482.
9. From the product of step 7: D-Erythrose 4-phosphate + D-Fructose 6-phosphate <=> Sedoheptulose 7-phosphate + D-Glyceraldehyde 3-phosphate. Reaction R08575 (talB), as in step 7 of reaction sequence 1.
10. From the product of step 8: Sedoheptulose 1,7-bisphosphate => Sedoheptulose 7-phosphate. Reaction R01845. No gene is listed for this step.
11. Sedoheptulose 7-phosphate + D-Glyceraldehyde 3-phosphate <=> D-Ribose 5-phosphate + D-Xylulose 5-phosphate. Reaction R01641 (tktA, YPD4_2903, YPD4_2904), as in step 6 of reaction sequence 1.
12. D-Ribose 5-phosphate <=> D-Ribulose 5-phosphate. Reaction R01056 (rpiA, rpiB), as in step 5 of reaction sequence 1.
13. From the product of step 11: D-Xylulose 5-phosphate <=> D-Ribulose 5-phosphate. Reaction R01529 (rpe), as in step 4 of reaction sequence 1.
14. D-Ribulose 5-phosphate => D-Ribulose 1,5-bisphosphate. ATP + D-Ribulose 5-phosphate <=> ADP + D-Ribulose 1,5-bisphosphate (R01523, EC 2.7.1.19). Catalysed by phosphoribulokinase: prk (YPD4_0156).

## Reaction sequence 12 (genes listed for only part of it)
1. Acetyl-CoA <=> Pyruvate. Reaction R01196 (nifJ), as in the alternative to steps 1-3 of reaction sequence 8. Alternatively: Reaction R10866 (nifJ), as in the alternative to steps 1-3 of reaction sequence 8.
2. Pyruvate => Phosphoenolpyruvate. ATP + Pyruvate + H2O <=> AMP + Phosphoenolpyruvate + Orthophosphate (R00199, EC 2.7.9.2). Catalysed by pyruvate, water dikinase: ppsA (YPD4_1443).
3. Phosphoenolpyruvate => Oxaloacetate. Orthophosphate + Oxaloacetate <=> H2O + Phosphoenolpyruvate + CO2 (R00345, EC 4.1.1.31). Catalysed by phosphoenolpyruvate carboxylase: YPD4_3461.
4. Oxaloacetate <=> (S)-Malate. Reaction R00342 (mdh), as in step 10 of reaction sequence 3.
5. (S)-Malate <=> Fumarate. Reaction R01082 (fumA, fumC), as in step 9 of reaction sequence 3.
6. Fumarate <=> Succinate. Reaction R02164 (sdhA, sdhB, sdhD, frdA, frdB, frdC, frdD), as in step 8 of reaction sequence 3.
7. Succinate <=> Succinyl-CoA. Reaction R00405 (sucD, sucC), as in step 7 of reaction sequence 3.
8. Succinyl-CoA <=> 2-Oxoglutarate. Reaction R01197. No gene is listed for this step.
9. 2-Oxoglutarate <=> Isocitrate. Reaction R00267 (icdA), as in step 3 of reaction sequence 3.
10. Isocitrate => cis-Aconitate. Reaction R01900 (acnB), as in step 2 of reaction sequence 3.
11. cis-Aconitate => Citrate. Reaction R01325 (acnB), as in step 2 of reaction sequence 3.
12. Citrate => (3S)-Citryl-CoA. Reaction R01322. No gene is listed for this step.
13. (3S)-Citryl-CoA => Oxaloacetate + Acetyl-CoA. Reaction R00354. No gene is listed for this step.

## Further reactions
* Acetyl-CoA => Malonyl-CoA. ATP + Acetyl-CoA + HCO3- <=> ADP + Orthophosphate + Malonyl-CoA (R00742, EC 6.4.1.2). Catalysed by acetyl-CoA carboxylase, biotin carboxylase subunit: accC (YPD4_3131); acetyl-CoA carboxylase carboxyl transferase subunit alpha: accA (YPD4_0927); acetyl-CoA carboxylase carboxyl transferase subunit beta: accD (YPD4_2522); acetyl-CoA carboxylase biotin carboxyl carrier protein: accB (YPD4_3132).
* 3-Hydroxypropionyl-CoA => Propenoyl-CoA. 3-Hydroxypropionyl-CoA <=> Propenoyl-CoA + H2O (R03045, EC 4.2.1.17). Catalysed by 3-hydroxyacyl-CoA dehydrogenase / enoyl-CoA hydratase / 3-hydroxybutyryl-CoA epimerase: faoA (YPD4_2542); 3-hydroxyacyl-CoA dehydrogenase / enoyl-CoA hydratase / 3-hydroxybutyryl-CoA epimerase / enoyl-CoA isomerase: fadB (YPD4_3315).
* Crotonoyl-CoA <=> (S)-3-Hydroxybutanoyl-CoA. (S)-3-Hydroxybutanoyl-CoA <=> Crotonoyl-CoA + H2O (R03026, EC 4.2.1.17). Catalysed by 3-hydroxyacyl-CoA dehydrogenase / enoyl-CoA hydratase / 3-hydroxybutyryl-CoA epimerase: faoA; 3-hydroxyacyl-CoA dehydrogenase / enoyl-CoA hydratase / 3-hydroxybutyryl-CoA epimerase / enoyl-CoA isomerase: fadB.
* (S)-3-Hydroxybutanoyl-CoA <=> Acetoacetyl-CoA. (S)-3-Hydroxybutanoyl-CoA + NAD+ <=> Acetoacetyl-CoA + NADH + H+ (R01975, EC 1.1.1.35). Catalysed by 3-hydroxyacyl-CoA dehydrogenase / enoyl-CoA hydratase / 3-hydroxybutyryl-CoA epimerase: faoA; 3-hydroxyacyl-CoA dehydrogenase / enoyl-CoA hydratase / 3-hydroxybutyryl-CoA epimerase / enoyl-CoA isomerase: fadB.
* Hydrogen peroxide => Oxygen. 2 Hydrogen peroxide <=> Oxygen + 2 H2O (R00009, EC 1.11.1.6). Catalysed by catalase: YPD4_1073.
* Glycine => L-Serine. 5,10-Methylenetetrahydrofolate + Glycine + H2O <=> Tetrahydrofolate + L-Serine (R00945, EC 2.1.2.1). Catalysed by glycine hydroxymethyltransferase: glyA (YPD4_2288).
* (S)-Malate <=> Pyruvate. (S)-Malate + NAD+ <=> Pyruvate + CO2 + NADH + H+ (R00214, EC 1.1.1.38). Catalysed by malate dehydrogenase (oxaloacetate-decarboxylating): sfcA (YPD4_1344).
* Acetate => Acetyl-CoA. ATP + Acetate + CoA <=> AMP + Diphosphate + Acetyl-CoA (R00235, EC 6.2.1.1). Catalysed by acetyl-CoA synthetase: acs (YPD4_0220).
* CO2 => Formate. CO2 + Hydrogen <=> Formate (R12754, EC 1.17.98.5). Catalysed by formate dehydrogenase (hydrogenase) / hydrogen-dependent carbon dioxide reductase: fdhF (YPD4_0299).
* 10-Formyltetrahydrofolate => 5,10-Methenyltetrahydrofolate. 5,10-Methenyltetrahydrofolate + H2O <=> 10-Formyltetrahydrofolate + H+ (R01655, EC 3.5.4.9). Catalysed by methylenetetrahydrofolate dehydrogenase (NADP+) / methenyltetrahydrofolate cyclohydrolase: folD (YPD4_2211).
* 5,10-Methenyltetrahydrofolate => 5,10-Methylenetetrahydrofolate. 5,10-Methylenetetrahydrofolate + NADP+ <=> 5,10-Methenyltetrahydrofolate + NADPH (R01220, EC 1.5.1.5). Catalysed by methylenetetrahydrofolate dehydrogenase (NADP+) / methenyltetrahydrofolate cyclohydrolase: folD.
* 5,10-Methylenetetrahydrofolate => 5-Methyltetrahydrofolate. 5-Methyltetrahydrofolate + NAD+ <=> 5,10-Methylenetetrahydrofolate + NADH + H+ (R07168, EC 1.5.1.54). Catalysed by methylenetetrahydrofolate reductase (NADH): YPD4_0101, YPD4_0252.
* 3-Oxopropanoate => Acetyl-CoA. 3-Oxopropanoate + CoA + NAD+ <=> Acetyl-CoA + CO2 + NADH + H+ (R00705, EC 1.2.1.18, 1.2.1.27). Catalysed by malonate-semialdehyde dehydrogenase (acetylating) / methylmalonate-semialdehyde dehydrogenase: YPD4_2439.
* 3-Oxopropanoate => Acetyl-CoA. 3-Oxopropanoate + CoA + NADP+ <=> Acetyl-CoA + CO2 + NADPH + H+ (R00706, EC 1.2.1.18). Catalysed by malonate-semialdehyde dehydrogenase (acetylating) / methylmalonate-semialdehyde dehydrogenase: YPD4_2439.
* 2-Dehydro-3-deoxy-D-gluconate => 2-Dehydro-3-deoxy-6-phospho-D-gluconate. ATP + 2-Dehydro-3-deoxy-D-gluconate <=> ADP + 2-Dehydro-3-deoxy-6-phospho-D-gluconate (R01541, EC 2.7.1.45). Catalysed by 2-dehydro-3-deoxygluconokinase: kdgK (YPD4_3510).
* Oxaloacetate => Phosphoenolpyruvate. ATP + Oxaloacetate <=> ADP + Phosphoenolpyruvate + CO2 (R00341, EC 4.1.1.49). Catalysed by phosphoenolpyruvate carboxykinase (ATP): pckA (YPD4_0119).
* (S)-Malate <=> Pyruvate + CO2. (S)-Malate + NADP+ <=> Pyruvate + CO2 + NADPH + H+ (R00216, EC 1.1.1.40). Catalysed by malate dehydrogenase (oxaloacetate-decarboxylating)(NADP+): YPD4_2659.
* D-Ribose 5-phosphate <=> 5-Phospho-alpha-D-ribose 1-diphosphate. ATP + D-Ribose 5-phosphate <=> AMP + 5-Phospho-alpha-D-ribose 1-diphosphate (R01049, EC 2.7.6.1). Catalysed by ribose-phosphate pyrophosphokinase: prsA (YPD4_1776).
* (Z)-But-2-ene-1,2,3-tricarboxylate <=> (2S,3R)-3-Hydroxybutane-1,2,3-tricarboxylate. (2S,3R)-3-Hydroxybutane-1,2,3-tricarboxylate <=> (Z)-But-2-ene-1,2,3-tricarboxylate + H2O (R04425, EC 4.2.1.99). Catalysed by aconitate hydratase 2 / 2-methylisocitrate dehydratase: acnB; aconitate hydratase A / 2-methylisocitrate dehydratase: acnB.
* Crotonoyl-CoA => Butanoyl-CoA. Butanoyl-CoA + NAD+ <=> Crotonoyl-CoA + NADH + H+ (R01171, EC 1.3.1.44). Catalysed by enoyl-[acyl-carrier protein] reductase / trans-2-enoyl-CoA reductase (NAD+): YPD4_3612.
* 2-Oxoglutarate => Succinyl-CoA. 2-Oxoglutarate + CoA + NAD+ <=> Succinyl-CoA + CO2 + NADH + H+ (R08549, EC 1.2.1.105). Catalysed by 2-oxoglutarate dehydrogenase E1 component: sucA; dihydrolipoyl dehydrogenase: lpdA, YPD4_3451; 2-oxoglutarate dehydrogenase E2 component (dihydrolipoamide succinyltransferase): sucB.
* alpha-D-Glucose 6-phosphate <=> beta-D-Fructose 6-phosphate (R02740, EC 5.3.1.9). Catalysed by glucose-6-phosphate isomerase: pgi.
* L-Serine => Ammonia + Pyruvate. L-Serine <=> Pyruvate + Ammonia (R00220, EC 4.3.1.17, 4.3.1.19). Catalysed by L-serine dehydratase: YPD4_1569; threonine dehydratase: ilvA (YPD4_3432), YPD4_3600.
* Formate => CO2. Formate + NAD+ <=> H+ + CO2 + NADH (R00519, EC 1.17.1.9). Catalysed by formate dehydrogenase major subunit: YPD4_3571, YPD4_3572; formate dehydrogenase iron-sulfur subunit: fdoH (YPD4_3570); formate dehydrogenase subunit gamma: fdoI (YPD4_3569).
* D-Gluconic acid => 6-Phospho-D-gluconate. ATP + D-Gluconic acid <=> ADP + 6-Phospho-D-gluconate (R01737, EC 2.7.1.12). Catalysed by gluconokinase: idnK (YPD4_2471), YPD4_3476.
* Formaldehyde => Formate. S-Formylglutathione + H2O <=> Formate + Glutathione (R00527, EC 3.1.2.12). Catalysed by S-formylglutathione hydrolase: YPD4_1334.
* Formaldehyde => Formate. S-(Hydroxymethyl)glutathione + NAD+ <=> S-Formylglutathione + NADH + H+ (R06983, EC 1.1.1.284). Catalysed by S-(hydroxymethyl)glutathione dehydrogenase / alcohol dehydrogenase: adhC (YPD4_1335).
* Formaldehyde => 5,10-Methylenetetrahydromethanopterin. 5,6,7,8-Tetrahydromethanopterin + Formaldehyde <=> 5,10-Methylenetetrahydromethanopterin + H2O (R08058, EC 4.2.1.147). Catalysed by 5,6,7,8-tetrahydromethanopterin hydro-lyase: YPD4_2151.

This pathway is Carbon metabolism - Yersinia pestis D106004.
KEGG pathway ypd01200
Class: Pathway map

Carbon metabolism is the most basic aspect of life. This map presents an overall view of central carbon metabolism, where the number of carbons is shown for each compound denoted by a circle, excluding a cofactor (CoA, CoM, THF, or THMPT) that is replaced by an asterisk. The map contains carbon utilization pathways of glycolysis (map00010), pentose phosphate pathway (map00030), and citrate cycle (map00020), and six known carbon fixation pathways (map00710 and map00720) as well as some pathways of methane metabolism (map00680). The six carbon fixation pathways are: (1) reductive pentose phosphate cycle (Calvin cycle) in plants and cyanobacteria that perform oxygenic photosynthesis, (2) reductive citrate cycle in photosynthetic green sulfur bacteria and some chemolithoautotrophs, (3) 3-hydroxypropionate bi-cycle in photosynthetic green nonsulfur bacteria, two variants of 4-hydroxybutyrate pathways in Crenarchaeota called (4) hydroxypropionate-hydroxybutyrate cycle and (5) dicarboxylate-hydroxybutyrate cycle, and (6) reductive acetyl-CoA pathway in methanogenic bacteria.

## Modules complete in this genome
* Serine biosynthesis, glycerate-3P => serine (M00020)
* Cysteine biosynthesis, serine => cysteine (M00021)
* Citrate cycle, first carbon oxidation, oxaloacetate => 2-oxoglutarate (M00010)
* Citrate cycle, second carbon oxidation, 2-oxoglutarate => oxaloacetate (M00011)
* Glyoxylate cycle (M00012)
* Glycolysis, core module involving three-carbon compounds (M00002)
* Pentose phosphate pathway (Pentose phosphate cycle) (M00004)
* PRPP biosynthesis, ribose-5P => PRPP (M00005)
* Pentose phosphate pathway, oxidative phase, glucose-6P => ribulose-5P (M00006)
* Glycolysis (Embden-Meyerhof pathway), glucose => pyruvate (M00001)
* Pentose phosphate pathway, non-oxidative phase, fructose-6P => ribose-5P (M00007)
* Entner-Doudoroff pathway, glucose-6P => glyceraldehyde-3P + pyruvate (M00008)
* Citrate cycle (TCA cycle, Krebs cycle) (M00009)
* Glycine cleavage system (M00621)
* Phosphate acetyltransferase-acetate kinase pathway, acetyl-CoA => acetate (M00579)
* CAM (Crassulacean acid metabolism), dark (M00168)
* Pyruvate oxidation, pyruvate => acetyl-CoA (M00307)
